Genome-scale model of Yarrowia lipolytica W29 (yhong075-sketch/iyali26_gem): Transport, peroxisome
Organism: Yarrowia lipolytica
49 reactions and 5 genes.

- stearate [cytoplasm] <=> stearate [peroxisome]. octadecanoate (n-C18:0) transport, no gene assigned.
- 4-hydroxy-2-oxoglutarate [cytoplasm] <=> 4-hydroxy-2-oxoglutarate [peroxisome]. 4-hydroxy-2-oxoglutarate transport, no gene assigned.
- O-acetylcarnitine [peroxisome] => O-acetylcarnitine [cytoplasm]. acetylcarnitine transport, no gene assigned.
- 2-oxoglutarate [cytoplasm] <=> 2-oxoglutarate [peroxisome]. AKG transporter, peroxisome, no gene assigned.
- L-aspartate [cytoplasm] + L-glutamate [peroxisome] <=> L-glutamate [cytoplasm] + L-aspartate [peroxisome]. aspartate-glutamate transporter, no gene assigned.
- (R)-carnitine [cytoplasm] => (R)-carnitine [peroxisome]. carnitine transport, no gene assigned.
- (R)-carnitine [cytoplasm] + O-acetylcarnitine [peroxisome] => O-acetylcarnitine [cytoplasm] + (R)-carnitine [peroxisome]. carnitine-acetylcarnitine carrier, no gene assigned.
- CO2 [cytoplasm] <=> CO2 [peroxisome]. CO2 transport, no gene assigned.
- CoA [peroxisome] <=> CoA [cytoplasm]. coenzyme A transport, no gene assigned.
- diphosphate [cytoplasm] <=> diphosphate [peroxisome]. diphosphate transport, no gene assigned.
- decanoate [cytoplasm] <=> decanoate [peroxisome]. decanoate (n-C10:0) transport, cytoplasm-peroxisome, encoded by YALI1_C05386g.
- laurate [cytoplasm] <=> laurate [peroxisome]. laurate (n-C12:0) transport, cytoplasm-peroxisome, encoded by YALI1_C05386g.
- myristate [cytoplasm] <=> myristate [peroxisome]. myristate (n-C14:0) transport, cytoplasm-peroxisome, encoded by YALI1_C05386g.
- palmitate [cytoplasm] <=> palmitate [peroxisome]. palmitate (n-C16:0) transport, cytoplasm-peroxisome, encoded by YALI1_C05386g.
- palmitoleate [cytoplasm] <=> palmitoleate [peroxisome]. palmitoleate (n-C16:1) transport, cytoplasm-peroxisome, encoded by YALI1_C05386g.
- octanoate [cytoplasm] <=> octanoate [peroxisome]. octanoate (n-C8:0) transport, cytoplasm-peroxisome, encoded by YALI1_C05386g.
- glyoxylate [cytoplasm] <=> glyoxylate [peroxisome]. glyoxylate transport, no gene assigned.
- erythro-4-hydroxy-L-glutamic acid [cytoplasm] <=> erythro-4-hydroxy-L-glutamic acid [peroxisome]. L-erythro-4-hydroxyglutamate transport, no gene assigned.
- NMN [cytoplasm] <=> NMN [peroxisome]. NMN transport, no gene assigned.
- oxygen [cytoplasm] <=> oxygen [peroxisome]. O2 transport, no gene assigned.
- TRX1-disulphide [cytoplasm] <=> TRX1-disulphide [peroxisome]. oxidized thioredoxin transport, no gene assigned.
- TRX1 [cytoplasm] <=> TRX1 [peroxisome]. reduced thioredoxin transport, no gene assigned.
- L-tyrosine [cytoplasm] <=> L-tyrosine [peroxisome]. tyrosine transport, no gene assigned.
- H2O [cytoplasm] <=> H2O [peroxisome]. water diffusion, no gene assigned.
- H2O [cytoplasm] + ATP [cytoplasm] + lauroyl-CoA [cytoplasm] => phosphate [cytoplasm] + ADP [cytoplasm] + lauroyl-CoA [peroxisome]. fatty acyl-CoA transport via ABC system (C12:0), encoded by YALI1_D05320g and COBRAProtein888.
- H2O [cytoplasm] + ATP [cytoplasm] + myristoyl-CoA [cytoplasm] => phosphate [cytoplasm] + ADP [cytoplasm] + myristoyl-CoA [peroxisome]. fatty acyl-CoA transport via ABC system (C14:0), encoded by YALI1_D05320g and COBRAProtein888.
- H2O [cytoplasm] + ATP [cytoplasm] + palmitoyl-CoA [cytoplasm] => phosphate [cytoplasm] + ADP [cytoplasm] + palmitoyl-CoA [peroxisome]. fatty acyl-CoA transport via ABC system (C16:0), encoded by YALI1_D05320g and COBRAProtein888.
- H2O [cytoplasm] + ATP [cytoplasm] + palmitoleoyl-CoA [cytoplasm] => phosphate [cytoplasm] + ADP [cytoplasm] + palmitoleoyl-CoA [peroxisome]. fatty acyl-CoA transport via ABC system (C16:1), encoded by YALI1_D05320g and COBRAProtein888.
- Hexadecenoyl-CoA [cytoplasm] <=> palmitoleoyl-CoA [peroxisome]. Hexadecenoyl-CoA transport (EC 5.3.3.8), no gene assigned.
- H2O [cytoplasm] + ATP [cytoplasm] + stearoyl-CoA [cytoplasm] => phosphate [cytoplasm] + ADP [cytoplasm] + stearoyl-CoA [peroxisome]. fatty acyl-CoA transport via ABC system (C18:0), encoded by YALI1_D05320g and COBRAProtein888.
- H2O [cytoplasm] + ATP [cytoplasm] + oleoyl-CoA [cytoplasm] => phosphate [cytoplasm] + ADP [cytoplasm] + oleoyl-CoA [peroxisome]. fatty acyl-CoA transport via ABC system (C18:1), encoded by YALI1_D05320g and COBRAProtein888.
- H2O [cytoplasm] + ATP [cytoplasm] + icosanoyl-CoA [cytoplasm] => H+_p+1 [cytoplasm] + phosphate [cytoplasm] + ADP [cytoplasm] + icosanoyl-CoA [peroxisome]. fatty acyl-CoA transport via ABC system (C20:0), encoded by YALI1_D05320g and COBRAProtein888.
- H+_p+1 [cytoplasm] <=> H+_p+1 [peroxisome]. H+ diffusion, no gene assigned.
- H+_p+1 [peroxisome] + ATP [cytoplasm] + ADP [peroxisome] => H+_p+1 [cytoplasm] + ADP [cytoplasm] + ATP [peroxisome]. ADP/ATP transporter, encoded by YALI1_E03623g.
- Acetate [peroxisome] + H+_p+1 [cytoplasm] <=> acetate [cytoplasm]. Acetate transport, no gene assigned.
- H+_p+1 [peroxisome] + ATP [cytoplasm] + AMP [peroxisome] => H+_p+1 [cytoplasm] + AMP [cytoplasm] + ATP [peroxisome]. AMP/ATP transporter, encoded by YALI1_E03623g.
- H2O [cytoplasm] + ATP [cytoplasm] + docosanoyl-CoA [cytoplasm] => phosphate [cytoplasm] + ADP [cytoplasm] + docosanoyl-CoA [peroxisome]. fatty acyl-CoA transport via ABC system (C22:0), encoded by YALI1_D05320g and COBRAProtein888.
- H2O [cytoplasm] + ATP [cytoplasm] + tetracosanoyl-CoA [cytoplasm] => phosphate [cytoplasm] + ADP [cytoplasm] + tetracosanoyl-CoA [peroxisome]. fatty acyl-CoA transport via ABC system (C24:0), encoded by YALI1_D05320g and COBRAProtein888.
- H2O [cytoplasm] + ATP [cytoplasm] + hexacosanoyl-CoA [cytoplasm] => phosphate [cytoplasm] + ADP [cytoplasm] + hexacosanoyl-CoA [peroxisome]. fatty acyl-CoA transport via ABC system (C26:0), encoded by YALI1_D05320g and COBRAProtein888.
- butyrate [cytoplasm] <=> butyrate [peroxisome]. butyrate (n-C4:0) transport, cytoplasm-peroxisome, encoded by YALI1_C05386g.
- hexanoate [cytoplasm] <=> hexanoate [peroxisome]. hexanoate (n-C6:0) transport, cytoplasm-peroxisome, encoded by YALI1_C05386g or YALI1_E20016g.
- oleate [cytoplasm] <=> oleate [peroxisome]. octadecenoate (n-C18:1) transport, cytoplasm-peroxisome, encoded by YALI1_C05386g.
- H2O [cytoplasm] + ATP [cytoplasm] + linoleoyl-CoA [cytoplasm] => phosphate [cytoplasm] + ADP [cytoplasm] + linoleoyl-CoA [peroxisome]. fatty acyl-CoA transport via ABC system (C18:2), encoded by YALI1_D05320g and COBRAProtein888.
- linoleate [cytoplasm] <=> linoleate [peroxisome]. octadecenoate (n-C18:1) transport, cytoplasm-peroxisome, encoded by YALI1_C05386g.
- Glycolate [cytoplasm] <=> Glycolate [peroxisome]. Glycolate transport, no gene assigned.
- hydrogen peroxide [cytoplasm] <=> Hydrogen peroxide [peroxisome]. Glycolate transport, no gene assigned.
- citrate [cytoplasm] + isocitrate [peroxisome] <=> citrate [peroxisome] + isocitrate [cytoplasm]. citrate/isocitrate antiport, no gene assigned.
- citrate [peroxisome] + (S)-malate [cytoplasm] <=> citrate [cytoplasm] + (S)-malate [peroxisome]. citrate/malate antiport, no gene assigned.
- oxaloacetate [cytoplasm] + (S)-malate [peroxisome] <=> oxaloacetate [peroxisome] + (S)-malate [cytoplasm]. malate/oxaloacetate shuttle, no gene assigned.

Genes: YALI1_E03623g, YALI1_C05386g, YALI1_D05320g, COBRAProtein888, YALI1_E20016g